Cardiolipin Biosynthesis CL(20:2(11Z,14Z)/18:0/20:2(11Z,14Z)/18:2(9Z,12Z)) (SMP0238254)

Organism: Homo sapiens
Category: Metabolite Pathway / Metabolic

Reactions among these elements
1. Dihydroxyacetone phosphate + NADH => Glycerol 3-phosphate + NAD; enzyme: Glycerol-3-phosphate dehydrogenase [NAD(+)], cytoplasmic (GPD1)
2. Eicosadienoyl-CoA + Glycerol 3-phosphate => Coenzyme A + LysoPA(20:2(11Z,14Z)/0:0); enzyme: Glycerol-3-phosphate acyltransferase (GPAM)

Proteins
Glycerol-3-phosphate dehydrogenase [NAD(+)], cytoplasmic (GPD1, P21695); 1-Acyl-sn-glycerol-3-phosphate acyltransferase epsilon (AGPAT5, Q9NUQ2); Phosphatidate cytidylyltransferase 2 (CDS2, O95674); CDP-diacylglycerol--glycerol-3-phosphate 3-phosphatidyltransferase, mitochondrial (PGS1, Q32NB8); Phosphatidylglycerophosphatase and protein-tyrosine phosphatase 1 (PTPMT1, Q8WUK0); Cardiolipin synthase (CRLS1, Q9UJA2); Glycerol-3-phosphate acyltransferase

Genes in the diagram
GPAM

Metabolites
CDP-DG(20:2(11Z,14Z)/18:2(9Z,12Z)); Coenzyme A; Cytidine monophosphate; Cytidine triphosphate; Dihydroxyacetone phosphate; Eicosadienoyl-CoA; Glycerol 3-phosphate; Hydrogen Ion; LysoPA(20:2(11Z,14Z)/0:0); NAD; NADH; PA(20:2(11Z,14Z)/18:0); PG(16:0/16:0); Phosphate; Pyrophosphate; Stearoyl-CoA; Water

Description
Cardiolipin (CL) is an important component of the inner mitochondrial membrane where it constitutes about 20% of the total lipid composition. It is essential for the optimal function of numerous enzymes that are involved in mitochondrial energy metabolism (Wikipedia). Cardiolipin biosynthesis occurs mainly in the mitochondria, but there also exists an alternative synthesis route for CDP-diacylglycerol that takes place in the endoplasmic reticulum. This second route may supplement this pathway. All membrane-localized enzymes are coloured dark green in the image. First, dihydroxyacetone phosphate (or glycerone phosphate) from glycolysis is used by the cytosolic enzyme glycerol-3-phosphate dehydrogenase [NAD(+)] to synthesize sn-glycerol 3-phosphate. Second, the mitochondrial outer membrane enzyme glycerol-3-phosphate acyltransferase esterifies an acyl-group to the sn-1 position of sn-glycerol 3-phosphate to form 1-acyl-sn-glycerol 3-phosphate (lysophosphatidic acid or LPA). Third, the enzyme 1-acyl-sn-glycerol-3-phosphate acyltransferase converts LPA into phosphatidic acid (PA or 1,2-diacyl-sn-glycerol 3-phosphate) by esterifying an acyl-group to the sn-2 position of the glycerol backbone. PA is then transferred to the inner mitochondrial membrane to continue cardiolipin synthesis. Fourth, magnesium-dependent phosphatidate cytidylyltransferase catalyzes the conversion of PA into CDP-diacylglycerol. Fifth, CDP-diacylglycerol--glycerol-3-phosphate 3-phosphatidyltransferase synthesizes phosphatidylglycerophosphate (PGP). Sixth, phosphatidylglycerophosphatase and protein-tyrosine phosphatase dephosphorylates PGP to form phosphatidylglycerol (PG). Last, cardiolipin synthase catalyzes the synthesis of cardiolipin by transferring a phosphatidyl group from a second CDP-diacylglycerol to PG. It requires a divalent metal cation cofactor.

References
PMID 16678169, PMID 21173190, PMID 22409430, PMID 18238778, PMID 24549054, PMID 7772607, PMID 14702039, PMID 17974005